One subsystem of AGORA2 Blautia wexlerae AGR2146, a genome-scale metabolic model of Blautia wexlerae AGR2146, version 2.01: 11 reactions and 11 genes.

reaction | equation | compartment | EC | gene rule | PMID
ATP phosphoribosyltransferase | ATP + 5-Phospho-alpha-D-ribose 1-diphosphate => Diphosphate + 1-(5-Phosphoribosyl)-ATP | cytosol | 2.4.2.17 | G599_RS0106490 or (unknown gene and G599_RS0106485) | -
phosphoribosyl-ATP pyrophosphatase | Water + 1-(5-Phosphoribosyl)-ATP => proton + Diphosphate + 1-(5-Phosphoribosyl)-AMP | cytosol | 3.6.1.31 | G599_RS0106505 and G599_RS0106505 | -
phosphoribosyl-AMP cyclohydrolase | Water + 1-(5-Phosphoribosyl)-AMP => 1-(5-Phosphoribosyl)-5-[(5-phosphoribosylamino)methylideneamino]imidazole-4-carboxamide | cytosol | 3.5.4.19 | G599_RS0106505 and G599_RS0106505 | -
1-(5-phosphoribosyl)-5-[(5-phosphoribosylamino)methylideneamino)imidazole-4-carboxamide isomerase | 1-(5-Phosphoribosyl)-5-[(5-phosphoribosylamino)methylideneamino]imidazole-4-carboxamide <=> 5-[(5-phospho-1-deoxyribulos-1-ylamino)methylideneamino]-1-(5-phosphoribosyl)imidazole-4-carboxamide | cytosol | 5.3.1.16 | G599_RS0106505 or G599_RS0116830 | -
Imidazole-glycerol-3-phosphate synthase | L-glutamine + 5-[(5-phospho-1-deoxyribulos-1-ylamino)methylideneamino]-1-(5-phosphoribosyl)imidazole-4-carboxamide => 5-Amino-1-(5-Phospho-D-ribosyl)imidazole-4-carboxamide + D-erythro-1-(Imidazol-4-yl)glycerol 3-phosphate + L-glutamate + proton | cytosol | 2.4.2.- | G599_RS0115175 and G599_RS0115180 | -
imidazoleglycerol-phosphate dehydratase | D-erythro-1-(Imidazol-4-yl)glycerol 3-phosphate => Water + 3-(Imidazol-4-yl)-2-oxopropyl phosphate | cytosol | 4.2.1.19 | G599_RS0106500 | -
Histidinol-phosphate aminotransferase (EC 2.6.1.9) | 2-Oxoglutarate + L-Histidinol phosphate <=> L-glutamate + 3-(Imidazol-4-yl)-2-oxopropyl phosphate | cytosol | 2.6.1.9 | unknown gene and G599_RS0101225 | -
histidinol-phosphatase | Water + L-Histidinol phosphate => L-Histidinol + hydrogenphosphate | cytosol | 3.1.3.15 | G599_RS0102430 | -
L-histidinol:NAD+ oxidoreductase | L-Histidinol + Nicotinamide adenine dinucleotide <=> proton + L-Histidinal + Nicotinamide adenine dinucleotide - reduced | cytosol | - | G599_RS0106495 | -
L-histidinal:NAD+ oxidoreductase | Water + L-Histidinal + Nicotinamide adenine dinucleotide => 2 proton + L-histidine + Nicotinamide adenine dinucleotide - reduced | cytosol | - | G599_RS0106495 | -
Imidazole Acetaldeyde Dehydrogenase | Water + imidazole-4-acetaldehyde + Nicotinamide adenine dinucleotide => 2 proton + imidazol-4-ylacetate + Nicotinamide adenine dinucleotide - reduced | cytosol | 1.2.1.3 | G599_RS0111175 | -

Subsystem: Histidine metabolism